alaninebiosynthesisII in an organism or community that the file does not name
Subsystem of PlantCoreMetabolism v1.3.0 (cropsinsilico/tissue-specific-FBA-models), a genome-scale metabolic model of an organism or community that the file does not name. It holds 3 reactions and 6 genes.

1. ALANINE-AMINOTRANSFERASE-RXN:Alanine aminotransferase, EC 2.6.1.2
   L-ALPHA-ALANINE + 2-KETOGLUTARATE ⇌ Pyruvate + L-Glutamate  (mitochondrion)
   Genes: Glyma.02G038100 or Glyma.07G045900 or Glyma.01G027400 or Glyma.01G026700 or Glyma.02G037600 or Glyma.16G013900

2. ALANINE-AMINOTRANSFERASE-RXN:Alanine aminotransferase, EC 2.6.1.2
   2-KETOGLUTARATE + L-ALPHA-ALANINE ⇌ Pyruvate + L-Glutamate  (peroxisome)
   Genes: Glyma.02G038100 or Glyma.07G045900 or Glyma.01G027400 or Glyma.01G026700 or Glyma.02G037600 or Glyma.16G013900

3. ALANINE-AMINOTRANSFERASE-RXN:Alanine aminotransferase, EC 2.6.1.2
   2-KETOGLUTARATE + L-ALPHA-ALANINE ⇌ L-Glutamate + Pyruvate  (cytoplasm)
   Genes: Glyma.02G038100 or Glyma.07G045900 or Glyma.01G027400 or Glyma.01G026700 or Glyma.02G037600 or Glyma.16G013900